Glutamate metabolism in Shigella sonnei Ss046 (genome 300269.12)
Subsystem of BiGGr 300269_12, a genome-scale metabolic model of Shigella sonnei Ss046 (genome 300269.12). It holds 4 reactions and 6 genes.
The model file names no subsystems; reactions are grouped by the subsystem or pathway that their identifiers have in BiGG, VMH, KEGG or MetaCyc, so a group may be only a fragment of its pathway.

1. glutaminase (GLUNpp), EC 1.4.1.13, 1.4.7.1, 3.5.1.2
   L-glutamine + H2O -> L-glutamate(1-) + ammonium  (periplasm)
   Genes: JJOIKOHH_03530

2. Glutamate Decarboxylase (GLUDC), EC 4.1.1.15
   L-glutamate(1-) + hydron -> gamma-aminobutyric acid + CO2  (cytosol)
   Genes: JJOIKOHH_03877 or JJOIKOHH_01761

3. glutamate synthase (NADPH) (GLUSy), EC 1.4.1.13
   2-oxoglutarate(2-) + L-glutamine + hydron + NADPH(4-) -> 2 L-glutamate(1-) + NADP(3-)  (cytosol)
   Genes: JJOIKOHH_03655 and JJOIKOHH_03654

4. glutamine synthetase (GLNS), EC 6.3.1.2
   ATP(4-) + L-glutamate(1-) + ammonium -> ADP(3-) + L-glutamine + hydron + phosphate  (cytosol)
   Genes: JJOIKOHH_04403

Genes: JJOIKOHH_03877, JJOIKOHH_01761, JJOIKOHH_03530, JJOIKOHH_03655, JJOIKOHH_03654, JJOIKOHH_04403